EaedisUSNM41457 (maureencarey/paradigm): Lipid & Cell Wall Metabolism
Organism: an organism or community that the file does not name
3 reactions and 2 genes.
The model file names no subsystems; reactions are grouped by the subsystem or pathway that their identifiers have in BiGG, VMH, KEGG or MetaCyc, so a group may be only a fragment of its pathway.

- 3-hydroxy-geranyl diphsophate + Isopentenyl diphosphate -> 3-hydroxy-farnesyl diphosphate + Diphosphate in the cytoplasm. GRTT2, encoded by EDEG_00372-t26_1-p1.
- 3-hydroxy-farnesyl diphosphate + Isopentenyl diphosphate -> 3-hydroxy-geranylgeranyl diphosphate + Diphosphate in the cytoplasm. FRTT2, encoded by EDEG_00372-t26_1-p1.
- N-Acetyl-D-glucosaminyl archaetidylinositol + H2O -> Acetate + Glucosaminyl archaetidyl-myo-inositol in the cytoplasm. AGAID, encoded by EDEG_03695-t26_1-p1.

Genes: EDEG_00372-t26_1-p1, EDEG_03695-t26_1-p1